One subsystem of 1156433.12 (emmamglass/ProbioticsAndWomensHealth), a genome-scale metabolic model of Streptococcus ilei: 3 reactions and 3 genes.
The model file names no subsystems; reactions are grouped by the subsystem or pathway that their identifiers have in BiGG, VMH, KEGG or MetaCyc, so a group may be only a fragment of its pathway.
The model names genes by KEGG entries, such as spn:SP_1017. These are probably homologs, not this organism's own genes.

1. 2-Hydroxy-5-Methyl-Cis,Cis-Muconate 2-Oxo-5-Methyl-Cis-Muconate Isomerase, EC 5.3.2.-
   2-Hydroxy-5-methyl-cis,cis-muconate ⇌ 2-Oxo-5-methyl-cis-muconate  (cytosol)
   Genes: spn:SP_1017

2. 4-Methylcatechol:oxygen 2,3-oxidoreductase(decyclizing), EC 1.13.11.2
   4-Methylcatechol + O2 → 2-Hydroxy-5-methyl-cis,cis-muconic semialdehyde + H+  (cytosol)
   Genes: esg:EsVE80_04130 or sig:N596_04000

3. 3-Methylcatechol:oxygen 2,3-oxidoreductase(decyclizing), EC 1.13.11.2
   3-Methylcatechol + O2 → 2-Hydroxy-6-oxo-hept-2,4-dienoate + H+  (cytosol)
   Genes: esg:EsVE80_04130 or sig:N596_04000

Genes: spn:SP_1017, esg:EsVE80_04130, sig:N596_04000

Subsystem: Xylene degradation